Reactions with no subsystem in Blautia producta (part 2 of 2)
Subsystem of YL58 (AGStecher/OMM12-Resource), a genome-scale metabolic model of Blautia producta. It holds 345 reactions and 73 genes.

- Urea [extracellular space] <-> Urea [cytosol]. Urea transport via facilitate diffusion, no gene assigned. MetaNetX MNXR105156.
- (R)-1,2-Propanediol [cytosol] <-> (R)-1,2-Propanediol [extracellular space]. (R)-Propane-1,2-diol transport via diffusion (extracellular to periplasm), no gene assigned. MetaNetX MNXR94683.
- 1,2-Propanediol [cytosol] <-> 1,2-Propanediol [extracellular space]. (S)-Propane-1,2-diol transport via diffusion (extracellular to periplasm), no gene assigned.
- Acetaldehyde [cytosol] <-> Acetaldehyde [extracellular space]. acetaldehyde transport via diffusion (extracellular to periplasm), no gene assigned.
- HCN [cytosol] <-> HCN [extracellular space]. Cyanide transport via diffusion (extracellular to periplasm), no gene assigned.
- DMSO [cytosol] <-> DMSO [extracellular space]. Dimethyl sulfoxide transport via diffusion (extracellular to periplasm), no gene assigned. MetaNetX MNXR97533.
- Methyl sulfide [cytosol] <-> Methyl sulfide [extracellular space]. Dimethyl sulfide transport via diffusion (extracellular to periplasm), no gene assigned.
- Ethanol [cytosol] <-> Ethanol [extracellular space]. ethanol transport via diffusion (extracellular to periplasm), no gene assigned. MetaNetX MNXR97980.
- D-Glyceraldehyde [cytosol] <-> D-Glyceraldehyde [extracellular space]. Glyceraldehyde transport via diffusion (extracellular to periplasm), no gene assigned.
- H2O2 [cytosol] <-> H2O2 [extracellular space]. hydrogen peroxide transport via diffusion (external), no gene assigned. MetaNetX MNXR98640.
- H2 [cytosol] <-> H2 [extracellular space]. hydrogen transport via diffusion (extracellular to periplasm), no gene assigned.
- indol [cytosol] <-> indol [extracellular space]. Indole transport via diffusion (extracellular to periplasm), no gene assigned. MetaNetX MNXR100836.
- Molybdate [cytosol] <-> Molybdate [extracellular space]. molybdate transport via diffusion (extracellular to periplasm), no gene assigned.
- Nitrous oxide [cytosol] <-> Nitrous oxide [extracellular space]. nitrious oxide transport via diffusion (extracellular to periplasm), no gene assigned.
- NO [cytosol] <-> NO [extracellular space]. nitric oxide transport via diffusion (extracellular to periplasm), no gene assigned.
- Propanal [cytosol] <-> Propanal [extracellular space]. propanal transport via diffusion (extracellular to periplasm), no gene assigned.
- (CH3)3NO [cytosol] <-> (CH3)3NO [extracellular space]. Trimethylamine N-oxide transport via diffusion (extracellular to periplasm), no gene assigned.
- MTTL [extracellular space] <-> MTTL [cytosol]. Methanethiol Transport, no gene assigned.
- Methane [extracellular space] <-> Methane [cytosol]. Methane Transport, no gene assigned. MetaNetX MNXR96664.
- H+ [extracellular space] + CO [cytosol] <-> H+ [cytosol] + CO [extracellular space]. CO transporter via diffusion, no gene assigned. MetaNetX MNXR96863.
- Methanol [extracellular space] <-> Methanol [cytosol]. Methanol diffusion, no gene assigned. MetaNetX MNXR101464.
- N2 [extracellular space] <-> N2 [cytosol]. Nitrogen exchange, diffusion, no gene assigned.
- hn [extracellular space] <-> hn [cytosol]. Ex16, no gene assigned.
- n-Butanol [cytosol] <-> n-Butanol [extracellular space]. TrnRxn_cpd03662, no gene assigned.
- Acetone [cytosol] <-> Acetone [extracellular space]. Acetone diffusion, no gene assigned.
- 1,3-Propanediol [cytosol] <-> 1,3-Propanediol [extracellular space]. rxn90023_c0, no gene assigned.
- ATP + Dephospho-CoA -> H+ + ADP + CoA in the cytosol. ATP:dephospho-CoA 3'-phosphotransferase (EC 2.7.1.24), no gene assigned. KEGG R00130; MetaNetX MNXR97762.
- UDP-N-acetylglucosamine <-> UDP-N-acetyl-D-mannosamine in the cytosol. UDP-N-acetyl-D-glucosamine 2-epimerase (EC 5.1.3.14), no gene assigned. MetaNetX MNXR105024.
- UDP-N-acetyl-D-mannosamine + Undecaprenyl diphospho N-acetyl-glucosamine <-> UDP + N-Acetyl-beta-D-mannosaminyl-1,4-N-acetyl-D- glucosaminyldiphosphoundecaprenol in the cytosol. UDP-N-acetyl-D-mannosamine:N-acetyl-beta-D-glucosaminyldiphosphoundecaprenol beta-1,4-N-acetylmannosaminyltransferase (EC 2.4.1.187), no gene assigned. MetaNetX MNXR109685.
- CTP + Glycerol-3-phosphate <-> PPi + CDPglycerol in the cytosol. CTP:sn-glycerol-3-phosphate cytidylyltransferase (EC 2.7.7.39), no gene assigned. KEGG R00856; MetaNetX MNXR99872.
- ATP + ribose-5-phosphate -> H+ + AMP + PRPP in the cytosol. ATP:D-ribose-5-phosphate diphosphotransferase (EC 2.7.6.1), no gene assigned. MetaNetX MNXR106802.
- ribose-5-phosphate <-> D-Ribulose5-phosphate in the cytosol. D-ribose-5-phosphate aldose-ketose-isomerase (EC 5.3.1.6), no gene assigned. MetaNetX MNXR106809.
- L-Glutamine + Glyceraldehyde3-phosphate + D-Ribulose5-phosphate -> 3 H2O + Phosphate + H+ + L-Glutamate + Pyridoxal phosphate in the cytosol. Pyridoxal 5-phosphate synthase (EC 4.3.3.6), no gene assigned. KEGG R07456; MetaNetX MNXR103369.
- H2O + Agmatine -> Urea + Putrescine in the cytosol. Agmatine amidinohydrolase (EC 3.5.3.11), no gene assigned. KEGG R01157; MetaNetX MNXR95554.
- NAD + CoA + 4MOP -> CO2 + NADH + Isovaleryl-CoA in the cytosol. 4-methyl-2-oxopentanoate:NAD+ oxidoreductase (CoA-mehtylpropanoylating) (EC 1.2.1.25), no gene assigned. KEGG R01651; MetaNetX MNXR102172.
- 17 H+ + 12 NADPH + 6 Malonyl-CoA + Isovaleryl-CoA -> 5 H2O + 6 CO2 + 12 NADP + 7 CoA + fa11 in the cytosol. b-ketoacyl synthetase (Iso-C17:0), no gene assigned.
- NAD + CoA + 3MOP -> CO2 + NADH + 2-Methylbutyryl-CoA in the cytosol. (S)-3-methyl-2-oxopentanoate:NAD+ 2-oxidoreductase (CoA-methylbutanoylating) (EC 1.2.1.25), no gene assigned. MetaNetX MNXR102174.
- 17 H+ + 12 NADPH + 6 Malonyl-CoA + 2-Methylbutyryl-CoA -> 5 H2O + 6 CO2 + 12 NADP + 7 CoA + fa12 in the cytosol. b-ketoacyl synthetase (Anteiso-C17:0), no gene assigned.
- 4 H+ + UroporphyrinogenIII -> 4 CO2 + CoproporphyrinogenIII in the cytosol. Uroporphyrinogen-III carboxy-lyase (EC 4.1.1.37), no gene assigned. KEGG R03197; MetaNetX MNXR105140.
- 2 S-Adenosyl-L-methionine + CoproporphyrinogenIII -> 2 CO2 + 2 L-Methionine + 2 5'-Deoxyadenosine + ProtoporphyrinogenIX in the cytosol. coproporphyrinogen-III:S-adenosyl-L-methionine oxidoreductase(decarboxylating) (EC 1.3.98.3), no gene assigned. KEGG R06895; MetaNetX MNXR96881.
- L-Methionine [cytosol] + H+ [extracellular space] -> H+ [cytosol] + L-Methionine [extracellular space]. L-methionine transport out via proton antiport, encoded by QQQ94475_1. MetaNetX MNXR101491.
- H+ [extracellular space] + L-Methionine [extracellular space] <-> H+ [cytosol] + L-Methionine [cytosol]. L-methionine reversible transport via proton symport, encoded by QQQ94475_1.
- 5'-Deoxyadenosine [cytosol] <-> 5'-Deoxyadenosine [extracellular space]. deoxyadenosine transport, no gene assigned.
- Phosphate + 5'-Deoxyadenosine -> Adenine + 5-Deoxyribose-1-phosphate in the cytosol. 5-deoxyadenosine phosphorylase (EC 2.4.2.28), no gene assigned.
- Riboflavin [extracellular space] <-> Riboflavin [cytosol]. Riboflavin permease, no gene assigned.
- ATP + Riboflavin -> H+ + ADP + FMN in the cytosol. ATP:riboflavin 5'-phosphotransferase (EC 2.7.1.26), no gene assigned. KEGG R00549; MetaNetX MNXR103429.
- ATP + FMN <-> PPi + FAD in the cytosol. ATP:FMN adenylyltransferase (EC 2.7.7.2), no gene assigned. KEGG R00161; MetaNetX MNXR95501.
- H+ [extracellular space] + L-Phenylalanine [extracellular space] <-> H+ [cytosol] + L-Phenylalanine [cytosol]. PHEt6 (EC 2.A.3.1.-), no gene assigned. MetaNetX MNXR102635.
- H+ [extracellular space] + Inosine [extracellular space] <-> H+ [cytosol] + Inosine [cytosol]. INSt2r, no gene assigned. MetaNetX MNXR100850.
- UDP-N-acetylglucosamine + Undecaprenylphosphate <-> UMP + Undecaprenyl diphospho N-acetyl-glucosamine in the cytosol. UDP-N-acetyl-D-glucosamine:undecaprenyl-phosphate N-acetyl-D-glucosamine phosphotransferase (EC 2.7.8.33), no gene assigned.
- H2O + 30 UDP-glucose + 30 UDP-N-acetyl-D-galactosamine <-> 30 H+ + 30 UDP + 30 UMP + tcam in the cytosol. TECA4S, no gene assigned.
- Na+ [extracellular space] + PAN [extracellular space] <-> Na+ [cytosol] + PAN [cytosol]. Pantothenate sodium symporter (periplasm), no gene assigned. MetaNetX MNXR103054.
- 45 ATP + 45 D-Alanine + Prenol-45n teichoic acid -> 45 PPi + 90 H+ + 45 AMP + Prenol-45n teichoic acid-alanine substituted in the cytosol. D-alanine-poly(phosphoribitol) ligase (EC 6.1.1.13), no gene assigned.
- 45 UDP-glucose + Prenol-45n teichoic acid <-> 45 UDP + Prenol-45n teichoic acid-glucose substituted in the cytosol. Poly(glycerol-phosphate) alpha-glucosyltransferase (EC 2.4.1.52), no gene assigned.
- Glycerol-3-phosphate + strcoa -> CoA + 1-octadecanoyl-sn-glycerol 3-phosphate in the cytosol. acyl-CoA:sn-glycerol-3-phosphate 1-O-acyltransferase (EC 2.3.1.15), no gene assigned.
- H+ + strcoa + 1-octadecanoyl-sn-glycerol 3-phosphate -> CoA + 1,2-dioctadecanoyl-sn-glycerol 3-phosphate in the cytosol. stearoyl-1-acylglycerol-3-phosphate O-acyltransferase (EC 2.3.1.51), no gene assigned.
- CTP + 1,2-dioctadecanoyl-sn-glycerol 3-phosphate -> PPi + H+ + CDP-1,2-dioctadecanoylglycerol in the cytosol. CDP-diacylglycerol synthetase (n-C18:0) (EC 2.7.7.41), no gene assigned.
- Glycerol-3-phosphate + CDP-1,2-dioctadecanoylglycerol -> CMP + Phosphatidylglycerophosphate dioctadecanoyl in the cytosol. Phosphatidylglycerol synthase (n-C18:0) (EC 2.7.8.5), no gene assigned.
- H2O + Phosphatidylglycerophosphate dioctadecanoyl -> Phosphate + H+ + Phosphatidylglycerol dioctadecanoyl in the cytosol. phosphatidylglycerol phosphate phosphatase (n-C18:0) (EC 3.1.3.27), no gene assigned.
- 2 Phosphatidylglycerol dioctadecanoyl <-> Glycerol + Stearoylcardiolipin (B. subtilis) in the cytosol. stearoyl-cardiolipin synthase, no gene assigned.
- 2 Diisoheptadecanoylphosphatidylglycerol <-> Glycerol + Isoheptadecanoylcardiolipin (B. subtilis) in the cytosol. isoheptadecanoyl-cardiolipin synthase, no gene assigned.
- 2 Dianteisoheptadecanoylphosphatidylglycerol <-> Glycerol + Anteisoheptadecanoylcardiolipin (B. subtilis) in the cytosol. anteisoheptadecanoyl-cardiolipin synthase, no gene assigned.
- H2O + 1,2-dioctadecanoyl-sn-glycerol 3-phosphate -> Phosphate + H+ + 1,2-Diacyl-sn-glycerol dioctadecanoyl in the cytosol. Phosphatidate phosphatase (n-C18:0) (EC 3.1.3.4), no gene assigned.
- UDP-glucose + 1,2-Diacyl-sn-glycerol dioctadecanoyl <-> UDP + Monoglucosyl-1,2 distearoylglycerol in the cytosol. stearoyl-UDP-glucosyltransferase (monoglucosyl), no gene assigned.
- UDP-glucose + Monoglucosyl-1,2 distearoylglycerol <-> UDP + Diglucosyl-1,2 distearoylglycerol in the cytosol. stearoyl-UDP-glucosyltransferase (diglucosyl), no gene assigned.
- Glycerol-3-phosphate + fa11coa -> CoA + 1-isoheptadecanoyl-sn-glycerol 3-phosphate in the cytosol. isoheptadecanoyl-glycerol-3-phosphate O-acyltransferase (EC 2.3.1.15), no gene assigned.
- fa11coa + 1-isoheptadecanoyl-sn-glycerol 3-phosphate -> H+ + CoA + 1,2-diisoheptadecanoyl-sn-glycerol 3-phosphate in the cytosol. isoheptadecanoyl-1-acylglycerol-3-phosphate O-acyltransferase (EC 2.3.1.51), no gene assigned.
- CTP + 1,2-diisoheptadecanoyl-sn-glycerol 3-phosphate <-> PPi + H+ + CDP-1,2-diisoheptadecanoylglycerol in the cytosol. isoheptadecanoyl-phosphatidate cytidylyltransferase (EC 2.7.7.41), no gene assigned.
- Glycerol-3-phosphate + CDP-1,2-diisoheptadecanoylglycerol <-> CMP + Diisoheptadecanoylphosphatidylglycerophosphate in the cytosol. isoheptadecanoyl-CDPdiacylglycerol:sn-glycerol-3-phosphate 3-phosphatidyltransferase (EC 2.7.8.5), no gene assigned.
- H2O + Diisoheptadecanoylphosphatidylglycerophosphate -> Phosphate + H+ + Diisoheptadecanoylphosphatidylglycerol in the cytosol. isoheptadecanoyl-Phosphatidylglycerophosphate phosphohydrolase (EC 3.1.3.27), no gene assigned.
- H2O + 1,2-diisoheptadecanoyl-sn-glycerol 3-phosphate -> Phosphate + H+ + 1,2-Diisoheptadecanoyl-sn-glycerol in the cytosol. isoheptadecanoyl-phosphatidic acid phosphatase (EC 3.1.3.4), no gene assigned.
- UDP-glucose + 1,2-Diisoheptadecanoyl-sn-glycerol <-> UDP + Monoglucosyl-1,2 diisoheptadecanoylglycerol in the cytosol. isoheptadecanoyl-UDP-glucosyltransferase (monoglucosyl), no gene assigned.
- UDP-glucose + Monoglucosyl-1,2 diisoheptadecanoylglycerol <-> UDP + Diglucosyl-1,2 diisoheptadecanoylglycerol in the cytosol. isoheptadecanoyl-UDP-glucosyltransferase (diglucosyl), no gene assigned.
- Glycerol-3-phosphate + fa12coa -> CoA + 1-anteisoheptadecanoyl-sn-glycerol 3-phosphate in the cytosol. anteisoheptadecanoyl-glycerol-3-phosphate O-acyltransferase (EC 2.3.1.15), no gene assigned.
- fa12coa + 1-anteisoheptadecanoyl-sn-glycerol 3-phosphate -> H+ + CoA + 1,2-dianteisoheptadecanoyl-sn-glycerol 3-phosphate in the cytosol. anteisoheptadecanoyl-1-acylglycerol-3-phosphate O-acyltransferase (EC 2.3.1.51), no gene assigned.
- CTP + 1,2-dianteisoheptadecanoyl-sn-glycerol 3-phosphate <-> PPi + H+ + CDP-1,2-dianteisoheptadecanoylglycerol in the cytosol. anteisoheptadecanoyl-phosphatidate cytidylyltransferase (EC 2.7.7.41), no gene assigned.
- Glycerol-3-phosphate + CDP-1,2-dianteisoheptadecanoylglycerol <-> CMP + Dianteisoheptadecanoylphosphatidylglycerophosphate in the cytosol. anteisoheptadecanoyl-CDPdiacylglycerol:sn-glycerol-3-phosphate 3-phosphatidyltransferase (EC 2.7.8.5), no gene assigned.
- H2O + Dianteisoheptadecanoylphosphatidylglycerophosphate -> Phosphate + H+ + Dianteisoheptadecanoylphosphatidylglycerol in the cytosol. anteisoheptadecanoyl-Phosphatidylglycerophosphate phosphohydrolase (EC 3.1.3.27), no gene assigned.
- H2O + 1,2-dianteisoheptadecanoyl-sn-glycerol 3-phosphate -> Phosphate + H+ + 1,2-Dianteisoheptadecanoyl-sn-glycerol in the cytosol. anteisoheptadecanoyl-phosphatidic acid phosphatase (EC 3.1.3.4), no gene assigned.
- UDP-glucose + 1,2-Dianteisoheptadecanoyl-sn-glycerol <-> UDP + Monoglucosyl-1,2 dianteisoheptadecanoylglycerol in the cytosol. anteisoheptadecanoyl-UDP-glucosyltransferase (monoglucosyl), no gene assigned.
- UDP-glucose + Monoglucosyl-1,2 dianteisoheptadecanoylglycerol <-> UDP + Diglucosyl-1,2 dianteisoheptadecanoylglycerol in the cytosol. anteisoheptadecanoyl-UDP-glucosyltransferase (diglucosyl), no gene assigned.
- 24 UDP-glucose + Stearoyllipoteichoic acid (n=24), linked, unsubstituted <-> 24 UDP + Stearoyllipoteichoic acid (n=24), linked, glucose substituted in the cytosol. stearoyl-lipoteichoic acid synthesis (n=24), linked, glucose substituted (EC 2.4.1.52), no gene assigned.
- 24 UDP-glucose + Isoheptadecanoyllipoteichoic acid (n=24), linked, unsubstituted <-> 24 UDP + Isoheptadecanoyllipoteichoic acid (n=24), linked, glucose substituted in the cytosol. isoheptadecanoyl-lipoteichoic acid synthesis (n=24), linked, glucose substituted (EC 2.4.1.52), no gene assigned.
- 24 UDP-glucose + Anteisoheptadecanoyllipoteichoic acid (n=24), linked, unsubstituted <-> 24 UDP + Anteisoheptadecanoyllipoteichoic acid (n=24), linked, glucose substituted in the cytosol. anteisoheptadecanoyl-lipoteichoic acid synthesis (n=24), linked, glucose substituted (EC 2.4.1.52), no gene assigned.
- 24 UDP-N-acetylglucosamine + Stearoyllipoteichoic acid (n=24), linked, unsubstituted <-> 24 UDP + Stearoyllipoteichoic acid (n=24), linked, N-acetyl-D-glucosamine in the cytosol. stearoyl-lipoteichoic acid synthesis (n=24), linked, N-acetylglucosamine substituted (EC 2.7.8.-), no gene assigned.
- 24 UDP-N-acetylglucosamine + Isoheptadecanoyllipoteichoic acid (n=24), linked, unsubstituted <-> 24 UDP + Isoheptadecanoyllipoteichoic acid (n=24), linked, N-acetyl-D-glucosamine in the cytosol. isoheptadecanoyl-lipoteichoic acid synthesis (n=24), linked, N-acetylglucosamine substituted (EC 2.7.8.-), no gene assigned.
- 24 UDP-N-acetylglucosamine + Anteisoheptadecanoyllipoteichoic acid (n=24), linked, unsubstituted <-> 24 UDP + Anteisoheptadecanoyllipoteichoic acid (n=24), linked, N-acetyl-D-glucosamine in the cytosol. anteisoheptadecanoyl-lipoteichoic acid synthesis (n=24), linked, N-acetylglucosamine substituted (EC 2.7.8.-), no gene assigned.
- 24 ATP + 24 D-Alanine + Stearoyllipoteichoic acid (n=24), linked, unsubstituted -> 24 PPi + 48 H+ + 24 AMP + Stearoyllipoteichoic acid (n=24), linked, D-alanine substituted in the cytosol. stearoyl-lipoteichoic acid synthesis (n=24), unlinked, D-alanine substituted, no gene assigned.
- 24 ATP + 24 D-Alanine + Isoheptadecanoyllipoteichoic acid (n=24), linked, unsubstituted -> 24 PPi + 48 H+ + 24 AMP + Isoheptadecanoyllipoteichoic acid (n=24), linked, D-alanine substituted in the cytosol. isoheptadecanoyl-lipoteichoic acid synthesis (n=24), unlinked, D-alanine substituted, no gene assigned.
- 24 ATP + 24 D-Alanine + Anteisoheptadecanoyllipoteichoic acid (n=24), linked, unsubstituted -> 24 PPi + 48 H+ + 24 AMP + Anteisoheptadecanoyllipoteichoic acid (n=24), linked, D-alanine substituted in the cytosol. anteisoheptadecanoyl-lipoteichoic acid synthesis (n=24), unlinked, D-alanine substituted, no gene assigned.
- 2 H+ + NH3 + NADPH + tetrahydrodipicolinate <-> NADP + meso-2,6-Diaminopimelate in the cytosol. diaminopimelate dehydrogenase, no gene assigned. MetaNetX MNXR97142.
- 7 Isopentenyldiphosphate + Farnesyldiphosphate -> 7 PPi + 7 H+ + all trans Decaprenyl diphosphate in the cytosol. (2E,6E)-farnesyl-diphosphate:isopentenyl-diphosphate farnesyltranstransferase (adding 7 isopentenyl units) (EC 2.5.1.91), no gene assigned. KEGG R09249; MetaNetX MNXR97778.
- H2O + CO2 + ATP + Acetyl-CoA -> Phosphate + 2 H+ + ADP + Malonyl-CoA in the cytosol. acetyl-CoA carboxylase carboxyl transferase subunit alpha, no gene assigned.
- ATP + alpha-D-Ribose 5-phosphate -> H+ + AMP + PRPP in the cytosol. ATP:D-ribose-5-phosphate diphosphotransferase (EC 2.7.6.1), no gene assigned.
- H2O + 6-phospho-D-glucono-1-5-lactone -> H+ + 6-Phospho-D-gluconate in the cytosol. 6-Phospho-D-glucono-1,5-lactone lactonohydrolase (EC 3.1.1.31), no gene assigned. KEGG R02035; MetaNetX MNXR102539.
- H2O + phosphoserine -> Phosphate + L-Serine in the cytosol. O-phospho-L-serine phosphohydrolase (EC 3.1.3.3), no gene assigned. KEGG R00582; MetaNetX MNXR103260.
- H2O + Glycerol-3-phosphate -> Phosphate + Glycerol in the cytosol. sn-glycerol-3-phosphate phosphohydrolase (EC 3.1.3.21), no gene assigned. KEGG R00841; MetaNetX MNXR99894.
- NAD + 3-Phosphoglycerate <-> H+ + NADH + 3-Phosphonooxypyruvate in the cytosol. 3-Phospho-D-glycerate:NAD+ 2-oxidoreductase (EC 1.1.1.95), no gene assigned. KEGG R01513; MetaNetX MNXR102527.
- H2O + NADP -> Phosphate + NAD in the cytosol. NADP+ 2'-phosphohydrolase (EC 3.1.3.2), no gene assigned. KEGG R00118; MetaNetX MNXR101798.
- H2O + 2 H+ + 3-Ureidopropanoate -> CO2 + NH3 + beta-Alanine in the cytosol. N-Carbamoyl-beta-alanine amidohydrolase (EC 3.5.1.6), no gene assigned. KEGG R00905; MetaNetX MNXR96347.
- H2O + DNTP <-> H+ + H2S + Paraoxon in the cytosol. cytochrome P450, CYP711 clan  [SP:A8ITR3_CHLRE] (EC 1.14.14.1), no gene assigned.
- H+ [cytosol] + H2S [cytosol] <-> H+ [extracellular space] + H2S [extracellular space]. h2s transport (periplasm), no gene assigned. MetaNetX MNXR100494.
- H2O + Paraoxon <-> H+ + PNP + Diethylphosphoric acid in the cytosol. rxn03837 (EC 3.1.8.1), no gene assigned. KEGG R05548; MetaNetX MNXR109675.
- H2O + DNTP <-> H+ + PNP + DETP in the cytosol. rxn03721 (EC 3.1.8.1), no gene assigned. KEGG R05421; MetaNetX MNXR109569.
- ATP + N-Acetyl-D-glucosamine -> H+ + ADP + N-Acetyl-D-glucosamine 6-phosphate in the cytosol. ATP:N-acetyl-D-glucosamine 6-phosphotransferase (EC 2.7.1.59), no gene assigned. KEGG R01201; MetaNetX MNXR95249.
- H+ + 3-Sulfopyruvate -> CO2 + Sulfoacetaldehyde in the cytosol. sulfopyruvate carboxy-lyase (EC 4.1.1.79), no gene assigned. KEGG R05774; MetaNetX MNXR104480.
- D-Tagatose 1,6-biphosphate <-> Glycerone-phosphate + Glyceraldehyde3-phosphate in the cytosol. D-tagatose 1,6-bisphosphate D-glyceraldehyde-3-phosphate-lyase (glycerone-phosphate-forming) (EC 4.1.2.40), no gene assigned. KEGG R01069; MetaNetX MNXR104798.
- NAD + CoA + Propanal <-> H+ + NADH + Propionyl-CoA in the cytosol. propanal:NAD+ oxidoreductase (CoA-acylating) (EC 1.2.1.87), no gene assigned. KEGG R09097; MetaNetX MNXR101664.
- H2O + D-Galactosamine 6-phosphate -> H+ + NH3 + D-Tagatose 6-phosphate in the cytosol. rxn11877 (EC 5.3.1.-), no gene assigned. KEGG R08365; MetaNetX MNXR99931.
- H+ [extracellular space] + CELB [extracellular space] <-> H+ [cytosol] + CELB [cytosol]. Cellobiose transport via proton symport, no gene assigned.
- ATP + N-Acetyl-D-chondrosamine -> ADP + N-Acetyl-D-galactosamine 6-phosphate in the cytosol. n-acetyl galactosamine kinase, no gene assigned.
- H+ [extracellular space] + Butyrate [extracellular space] <-> H+ [cytosol] + Butyrate [cytosol]. Butyrate transport via proton symport, reversible, no gene assigned.
- H+ [extracellular space] + Formate [extracellular space] <-> H+ [cytosol] + Formate [cytosol]. formate transport in via proton symport, no gene assigned.
- Glyoxalate + NADP + CoA <-> NADPH + Oxalyl-CoA in the cytosol. Glyoxylate:NADP+ oxidoreductase (CoA-oxalylating) (EC 1.2.1.17), no gene assigned. KEGG R00468; MetaNetX MNXR106544.
- H+ [extracellular space] + Melibiose [extracellular space] <-> H+ [cytosol] + Melibiose [cytosol]. melibiose transport in via symport, no gene assigned. MetaNetX MNXR101460.
- CoA [extracellular space] <-> CoA [cytosol]. CoA transporter, no gene assigned.
- Phosphoenolpyruvate [cytosol] + GLUM [extracellular space] -> Pyruvate [cytosol] + D-Glucosamine phosphate [cytosol]. D-glucosamine transport via PEP:Pyr PTS, no gene assigned.
- O2 + 2-Oxoglutarate + cis-3,4-Leucopelargonidin -> H2O + CO2 + Succinate + Aromadendrin in the cytosol. leucocyanidin,2-oxoglutarate:oxygen oxidoreductase (EC 1.14.20.4), no gene assigned. KEGG R06540; MetaNetX MNXR110333.
- H+ [extracellular space] + L-Idonate [extracellular space] <-> H+ [cytosol] + L-Idonate [cytosol]. L-idonate transport via proton symport, reversible (periplasm) (EC 3.6.3.-), no gene assigned. MetaNetX MNXR100803.
- NAD + L-Idonate <-> H+ + NADH + 5-Dehydrogluconate in the cytosol. L-Idonate:NAD oxidoreductase (EC 1.1.1.264, 1.1.1.128), no gene assigned. KEGG R05683; MetaNetX MNXR100801.
- H2O [cytosol] + ATP [cytosol] + 2-Fucosyllactose-e0 [extracellular space] -> Phosphate [cytosol] + H+ [cytosol] + ADP [cytosol] + 2-Fucosyllactose-c0 [cytosol]. 2-Fucosyllactose ABC transporter, no gene assigned.
- H2O + 2-Fucosyllactose-c0 -> LACT + L-Fucose in the cytosol. 1,2-alpha-L-fucosidase (HMO) (EC 3.2.1.63), no gene assigned.
- NAD [cytosol] + Cholate [extracellular space] <-> H+ [cytosol] + NADH [cytosol] + (5beta,7alpha,12alpha)-7,12-dihydroxy-3-oxocholan-24-oate [extracellular space]. 3-alpha hydroxysteroid dehydrogenase, NAD+ dependent (EC 1.1.1.52), no gene assigned.
- NADP + Xylitol <-> H+ + NADPH + L-Lyxulose in the cytosol. Xylitol:NADP+ 4-oxidoreductase (L-xylulose-forming) (EC 1.1.1.10), no gene assigned. MetaNetX MNXR105265.
- O2 + Codeine + Reduced flavoprotein -> H2O + Formaldehyde + Morphine + Oxidized flavoprotein in the cytosol. rxn11992 (EC 1.14.14.1), no gene assigned. KEGG R03697; MetaNetX MNXR108350.
- Formaldehyde [cytosol] <-> Formaldehyde [extracellular space]. formaldehyde transport via diffusion (extracellular to periplasm), no gene assigned.
- O2 + Morphine + Reduced flavoprotein -> H2O + Formaldehyde + Oxidized flavoprotein + Normorphine in the cytosol. rxn12032 (EC 1.14.14.1), no gene assigned. KEGG R08265; MetaNetX MNXR111820.
- H+ [extracellular space] + 6-deoxy-6-sulfo-D-glucopyranose [extracellular space] <-> H+ [cytosol] + 6-deoxy-6-sulfo-D-glucopyranose [cytosol]. putative sulfoquinovose transporter, no gene assigned.
- 6-deoxy-6-sulfo-D-glucopyranose <-> 6-deoxy-6-sulfo-D-fructofuranose in the cytosol. sulfoquinovose isomerase (EC 5.3.1.31), no gene assigned.
- ATP + 6-deoxy-6-sulfo-D-fructofuranose -> H+ + ADP + 6-deoxy-1-O-phosphonato-6-sulfonato-D-fructofuranose in the cytosol. sulfofructose kinase (EC 2.7.1.184), no gene assigned.
- 6-deoxy-1-O-phosphonato-6-sulfonato-D-fructofuranose -> Glycerone-phosphate + 2-Hydroxy-3-oxopropane-1-sulfonate in the cytosol. sulfofructosephosphate aldolase (EC 4.1.2.57), no gene assigned.
- H+ + NADH + 2-Hydroxy-3-oxopropane-1-sulfonate -> NAD + 2,3-Dihydroxypropane-1-sulfonate in the cytosol. sulfolactaldehyde 3-reductase (EC 1.1.1.373), no gene assigned.
- H+ [extracellular space] + (S)-2,3-Dihydroxypropane-1-sulfonate-e0 [extracellular space] <-> H+ [cytosol] + 2,3-Dihydroxypropane-1-sulfonate [cytosol]. DHPS transporter, no gene assigned.
- Isopentenyldiphosphate + Geranylgeranyl diphosphate -> PPi + H+ + pendp in the cytosol. geranylgeranyl-diphosphate:isopentenyl-diphosphate transtransferase (EC 2.5.1.81), no gene assigned. KEGG R07475; MetaNetX MNXR100137.
- H2O + UDP-N-acetylglucosamine -> UDP + N-Acetyl-D-mannosamine in the cytosol. UDP-N-acetyl-D-glucosamine 2-epimerase (EC 5.1.3.14), no gene assigned. KEGG R00414; MetaNetX MNXR105025.
- H2O + D-glucose-6-phosphate -> Phosphate + L-Inositol in the cytosol. myo-Inositol Synthesis (EC 3.1.3.25), no gene assigned.
- H+ [extracellular space] + L-Isoleucine [extracellular space] <-> H+ [cytosol] + L-Isoleucine [cytosol]. Branched chain amino acid:H+ symporter (Isoleucine), no gene assigned.
- H+ [extracellular space] + L-Leucine [extracellular space] <-> H+ [cytosol] + L-Leucine [cytosol]. Branched chain amino acid:H+ symporter (Leucine), no gene assigned.
- H+ [extracellular space] + S-Adenosyl-L-methionine [extracellular space] <-> H+ [cytosol] + S-Adenosyl-L-methionine [cytosol]. S-adenosylmethionine permease SAM3, no gene assigned.
- GTP [cytosol] + H+ [extracellular space] -> H+ [cytosol] + GTP [extracellular space]. TRANS-RXNAVI-26716.ce, no gene assigned.
- H2O [cytosol] + ATP [cytosol] + Zn2+ [extracellular space] -> Phosphate [cytosol] + H+ [cytosol] + ADP [cytosol] + Zn2+ [cytosol]. zinc transport via ABC system (EC 3.A.1.15.-, 7.2.2.s), encoded by QQQ92445_1 or QQQ94117_1 or QQQ94236_1 or QQQ95141_1 or QQQ95143_1 or QQQ95558_1. MetaNetX MNXR105281.
- H2O [cytosol] + ATP [cytosol] + Zn2+ [cytosol] -> Phosphate [cytosol] + H+ [cytosol] + ADP [cytosol] + Zn2+ [extracellular space]. Zn2+-exporting ATPase (EC 3.6.3.5, 7.2.2.j), encoded by QQQ92445_1 or QQQ94117_1 or QQQ94236_1 or QQQ95141_1 or QQQ95143_1 or QQQ95558_1. MetaNetX MNXR105277.
- Zn2+ [cytosol] + 2 H+ [extracellular space] <-> 2 H+ [cytosol] + Zn2+ [extracellular space]. zinc (Zn+2) transport out via proton antiport (periplasm), encoded by QQQ93664_1. MetaNetX MNXR105278.
- H2O [cytosol] + ATP [cytosol] + L-Lysine [extracellular space] -> Phosphate [cytosol] + H+ [cytosol] + ADP [cytosol] + L-Lysine [cytosol]. ATP phosphohydrolase (polar-amino-acid-importing) (EC 3.6.3.21), encoded by QQQ92547_1. MetaNetX MNXR101265.
- L-Lysine [cytosol] + H+ [extracellular space] -> H+ [cytosol] + L-Lysine [extracellular space]. L-lysine transport out via proton antiport reversible, encoded by QQQ95428_1.
- L-Lysine [extracellular space] + H+ [extracellular space] <-> H+ [cytosol] + L-Lysine [cytosol]. Lysine transporter, encoded by QQQ95428_1. MetaNetX MNXR101266.
- H2O [cytosol] + ATP [cytosol] + L-Arginine [extracellular space] -> Phosphate [cytosol] + H+ [cytosol] + ADP [cytosol] + L-Arginine [cytosol]. ATP phosphohydrolase (polar-amino-acid-importing) (EC 3.6.3.21, 3.A.1.3.-), encoded by QQQ92547_1. MetaNetX MNXR95952.
- L-Arginine [extracellular space] + H+ [extracellular space] <-> H+ [cytosol] + L-Arginine [cytosol]. Arginine symporter, encoded by QQQ91794_1 or QQQ94765_1.
- L-Arginine [cytosol] + H+ [extracellular space] -> H+ [cytosol] + L-Arginine [extracellular space]. L-arginine transport out via proton antiport (cytoplasm to periplasm), encoded by QQQ91794_1 or QQQ94765_1.
- H2O [cytosol] + ATP [cytosol] + L-Glutamine [extracellular space] -> Phosphate [cytosol] + H+ [cytosol] + ADP [cytosol] + L-Glutamine [cytosol]. ATP phosphohydrolase (polar-amino-acid-importing) (EC 3.6.3.21, 7.4.2.1), encoded by QQQ92547_1. MetaNetX MNXR100258.
- L-Glutamine [extracellular space] + Na+ [extracellular space] <-> L-Glutamine [cytosol] + Na+ [cytosol]. Na+ Glutamine symporter, encoded by QQQ94701_1.
- L-Glutamine [extracellular space] + H+ [extracellular space] <-> H+ [cytosol] + L-Glutamine [cytosol]. L-glutamine reversible transport via proton symport, encoded by QQQ94701_1.
- L-Glutamine [cytosol] + H+ [extracellular space] -> H+ [cytosol] + L-Glutamine [extracellular space]. L-glutamine transport in via proton antiport (vacuolar), encoded by QQQ94701_1.
- H2O [cytosol] + ATP [cytosol] + Ornithine [extracellular space] -> Phosphate [cytosol] + H+ [cytosol] + ADP [cytosol] + Ornithine [cytosol]. ornithine transport via ABC system (EC 3.6.3.21), encoded by QQQ92547_1. MetaNetX MNXR102222.
- Ornithine [extracellular space] + H+ [extracellular space] <-> H+ [cytosol] + Ornithine [cytosol]. Arginine permease, encoded by QQQ91794_1 or QQQ94765_1.
- Ornithine [cytosol] + H+ [extracellular space] -> H+ [cytosol] + Ornithine [extracellular space]. ornithine mitochondrial transport via proton antiport, encoded by QQQ91794_1 or QQQ94765_1.
- H2O [cytosol] + ATP [cytosol] + D-Ribose [extracellular space] -> Phosphate [cytosol] + H+ [cytosol] + ADP [cytosol] + D-Ribose [cytosol]. monosaccharide-transporting ATPase (EC 3.6.3.17), encoded by QQQ92061_1 or QQQ94498_1. MetaNetX MNXR104034.
- H2O [cytosol] + ATP [cytosol] + D-Ribose [cytosol] -> Phosphate [cytosol] + H+ [cytosol] + ADP [cytosol] + D-Ribose [extracellular space]. D-ribose transport out via ABC system (EC 3.A.1.2.-), encoded by QQQ92061_1 or QQQ94498_1.
- H2O [cytosol] + ATP [cytosol] + Co2+ [extracellular space] -> Phosphate [cytosol] + H+ [cytosol] + ADP [cytosol] + Co2+ [cytosol]. Cobalt-ABC transport, encoded by QQQ91731_1 or QQQ92445_1 or QQQ92850_1 or QQQ94117_1 or QQQ95141_1 or QQQ95558_1.
- H2O [cytosol] + ATP [cytosol] + Co2+ [cytosol] -> Phosphate [cytosol] + H+ [cytosol] + ADP [cytosol] + Co2+ [extracellular space]. Cobalt (Co+2) ABC transporter (periplasm), encoded by QQQ91731_1 or QQQ92445_1 or QQQ92850_1 or QQQ94117_1 or QQQ95141_1 or QQQ95558_1.
- Co2+ [cytosol] + 2 H+ [extracellular space] <-> 2 H+ [cytosol] + Co2+ [extracellular space]. cobalt (Co+2) transport out via proton antiport (periplasm), encoded by QQQ93664_1.
- Precorrin 2 + Co2+ -> 3 H+ + Cobalt-precorrin 2 in the cytosol. Cobaltochelatase (EC 4.99.1.3), no gene assigned.
- H2O [cytosol] + ATP [cytosol] + Ni2+ [extracellular space] -> Phosphate [cytosol] + H+ [cytosol] + ADP [cytosol] + Ni2+ [cytosol]. nickel transport via ABC system (EC 3.6.3.24, 7.2.2.i), encoded by QQQ91731_1 or QQQ92340_1 or QQQ92850_1 or QQQ93379_1 or QQQ93665_1 or QQQ94940_1 or QQQ95141_1 or QQQ95558_1.
- H2O [cytosol] + ATP [cytosol] + Ni2+ [cytosol] -> Phosphate [cytosol] + H+ [cytosol] + ADP [cytosol] + Ni2+ [extracellular space]. Nickle (Ni+2) ABC transporter (periplasm), encoded by QQQ91731_1 or QQQ92340_1 or QQQ92850_1 or QQQ93379_1 or QQQ93665_1 or QQQ94940_1 or QQQ95141_1 or QQQ95558_1.
- Ni2+ [cytosol] + 2 H+ [extracellular space] <-> 2 H+ [cytosol] + Ni2+ [extracellular space]. nickle (Ni+2) transport out via proton antiport (periplasm), encoded by QQQ92662_1 or QQQ93664_1.
- H2O [cytosol] + ATP [cytosol] + L-Cysteine [extracellular space] -> Phosphate [cytosol] + H+ [cytosol] + ADP [cytosol] + L-Cysteine [cytosol]. ATP phosphohydrolase (polar-amino-acid-importing) (EC 3.6.3.21), encoded by QQQ92547_1. MetaNetX MNXR97025.
- H2O [cytosol] + ATP [cytosol] + L-Cysteine [cytosol] -> Phosphate [cytosol] + H+ [cytosol] + ADP [cytosol] + L-Cysteine [extracellular space]. L-cysteine export via ABC system (cytoplasm to periplasm), encoded by QQQ92547_1. MetaNetX MNXR97026.
- H+ [extracellular space] + L-Cysteine [extracellular space] <-> H+ [cytosol] + L-Cysteine [cytosol]. L-cysteine reversible transport via proton symport, no gene assigned. MetaNetX MNXR97027.
- ATP + L-Cysteine + 4-phosphopantothenate -> PPi + 2 H+ + AMP + (R)-4'-Phosphopantothenoyl-L-cysteine in the cytosol. (R)-4'-Phosphopantothenate:L-cysteine ligase (EC 6.3.2.5, 6.3.2.51), no gene assigned. KEGG R04230; MetaNetX MNXR103120.
- H+ + (R)-4'-Phosphopantothenoyl-L-cysteine -> CO2 + Phosphopantetheine in the cytosol. N-[(R)-4'-Phosphopantothenoyl]-L-cysteine carboxy-lyase (EC 4.1.1.36), no gene assigned. KEGG R03269; MetaNetX MNXR103098.
- H+ [extracellular space] + L-Asparagine [extracellular space] <-> H+ [cytosol] + L-Asparagine [cytosol]. L-asparagine transport in via proton symport, encoded by QQQ94701_1. MetaNetX MNXR96066.
- L-Asparagine [cytosol] + H+ [extracellular space] -> H+ [cytosol] + L-Asparagine [extracellular space]. L-asparagine transport in via proton antiport (vacuolar), encoded by QQQ94701_1.
- H2O [cytosol] + ATP [cytosol] + L-Asparagine [extracellular space] -> Phosphate [cytosol] + H+ [cytosol] + ADP [cytosol] + L-Asparagine [cytosol]. L-asparagine transport via ABC system (periplasm) (EC 3.6.3.21), encoded by QQQ92547_1.
- H2O [cytosol] + ATP [cytosol] + Ca2+ [cytosol] -> Phosphate [cytosol] + H+ [cytosol] + ADP [cytosol] + Ca2+ [extracellular space]. calcium efflux  via ABC system (EC 3.6.3.-, 3.6.3.8, 7.2.2.h), encoded by QQQ94940_1 or QQQ95141_1 or QQQ95558_1. MetaNetX MNXR96435.
- H2O [cytosol] + ATP [cytosol] + Ca2+ [extracellular space] -> Phosphate [cytosol] + H+ [cytosol] + ADP [cytosol] + Ca2+ [cytosol]. calcium transport via ABC system (EC 3.6.3.-), encoded by QQQ94940_1 or QQQ95141_1 or QQQ95558_1. MetaNetX MNXR96434.
- H2O [cytosol] + ATP [cytosol] + Cd2+ [cytosol] -> Phosphate [cytosol] + H+ [cytosol] + ADP [cytosol] + Cd2+ [extracellular space]. Cadmium-translocating P-type ATPase (EC 3.6.3.3, 3.6.3.46, 3.A.3.-.-), encoded by QQQ92445_1 or QQQ94117_1 or QQQ94940_1 or QQQ95141_1 or QQQ95143_1 or QQQ95558_1.
- H+ [extracellular space] + Cd2+ [cytosol] <-> H+ [cytosol] + Cd2+ [extracellular space]. cadmium (Cd+2) transport out via proton antiport (periplasm), encoded by QQQ93664_1.
- H2O [cytosol] + ATP [cytosol] + Cd2+ [extracellular space] -> Phosphate [cytosol] + H+ [cytosol] + ADP [cytosol] + Cd2+ [cytosol]. cadmium transport in via ABC system, encoded by QQQ92445_1 or QQQ94117_1 or QQQ94940_1 or QQQ95141_1 or QQQ95143_1 or QQQ95558_1.
- H2O [cytosol] + ATP [cytosol] + Cu2+ [cytosol] -> Phosphate [cytosol] + H+ [cytosol] + ADP [cytosol] + Cu2+ [extracellular space]. Copper-transporting ATPase (EC 3.6.3.-, 3.6.3.4, 3.A.3.-.-), encoded by QQQ92445_1 or QQQ94117_1 or QQQ95141_1 or QQQ95143_1 or QQQ95558_1. MetaNetX MNXR96950.
- H+ [extracellular space] + Cu2+ [cytosol] <-> H+ [cytosol] + Cu2+ [extracellular space]. copper transport out via proton antiport, encoded by QQQ92662_1 or QQQ93664_1.
- H2O [cytosol] + ATP [cytosol] + Cu2+ [extracellular space] -> Phosphate [cytosol] + H+ [cytosol] + ADP [cytosol] + Cu2+ [cytosol]. Copper transport via ABC system, encoded by QQQ92445_1 or QQQ94117_1 or QQQ95141_1 or QQQ95143_1 or QQQ95558_1.